Generated by homology with MetaCyc database (JunGeng/Microbiota-D3): UDP-N-acetyl-D-glucosamine biosynthesis II
Organism: Haemophilus haemolyticus
3 reactions and 3 genes.

1. phosphohexose isomerase;phosphoglucose isomerase;glucose-6-phosphate isomerase;Glucose-6-phosphate isomerase;glucose 6-phosphate isomerase, EC 5.3.1.9
   D-glucose-6-phosphate <-> beta-D-fructofuranose 6-phosphate  (system)
   Genes: WP_005644758.1

2. glutamine:fructose-6-phosphate amidotransferase;D-glucosamine-6-phosphate synthase;glutaminemdashfructose-6-phosphate transaminase;glucosamine:fructose-6-phosphate aminotransferase;L-glutaminemdashD-fructose-6-phosphate aminotransferase;glucosamine-fructose-6-phosphate aminotransferase, EC 2.6.1.16
   beta-D-fructofuranose 6-phosphate + L-glutamine <-> D-Glucosamine phosphate + L-glutamate  (system)
   Genes: WP_005646821.1

3. UDP-N-acetylglucosamine pyrophosphorylase;N-acetylglucosamine-1-phosphate uridylyltransferase;N-acetylglucosamine-1-phosphate uridyltransferase;UDP-N-acetylglucosamine diphosphorylase, EC 2.7.7.23
   N-acetyl-alpha-D-glucosamine 1-phosphate + H+ + UTP -> diphosphate + UDP-N-acetyl-alpha-D-glucosamine  (system)
   Genes: WP_005644122.1